Reactions with no subsystem in Saccharomyces cerevisiae S288C (part 28 of 128)
Subsystem of modelSCE_Humantransferin (edkerk/pcSecYeastSpecies), a genome-scale metabolic model of Saccharomyces cerevisiae S288C. It holds 21260 reactions and 874 genes.

- GDP-alpha-D-mannose + YCR075C_M8 -> GDP + YCR075C_M8_GNG_G1 in the Golgi. YCR075C M8 GLNG Golgi N linked glycosylation I sec Och1p complex, no gene assigned.
- 9 GDP-alpha-D-mannose + YCR075C_M8_GNG_G1 -> 9 GDP + YCR075C_M8_GNG_G2 in the Golgi. YCR075C M8 GLNG Golgi N linked glycosylation II sec MPOLI complex, no gene assigned.
- 30 GDP-alpha-D-mannose + YCR075C_M8_GNG_G2 -> 30 GDP + YCR075C_M8_GNG_G3 in the Golgi. YCR075C M8 GLNG Golgi N linked glycosylation III sec MPoLII complex, no gene assigned.
- GDP-alpha-D-mannose + YCR075C_M8_GNG_G3 -> GDP + YCR075C_M8_GNG_G4 in the Golgi. YCR075C M8 GLNG Golgi N linked glycosylation II sec Mnn1p Mnn2p Mnn5p complex, no gene assigned.
- YCR075C_M8_GNG_G4 -> YCR075C_M8_GNG_G4_mature in the Golgi. YCR075C_M8_GNG_G4 Mature, no gene assigned.
- 3.2 H2O + 3.2 ATP + YCR083W -> 3.2 H+ + 3.2 phosphate + 3.2 ADP + YCR083W_Kar2ATPcplx in the endoplasmic reticulum. YCR083W_DSB_PDI_BIP_NEFS_complex Formation of folding complex with Kar2ATP and disulfide bond formation, no gene assigned.
- YCR083W_DSB_misf_G6 -> YCR083W_misfolding in the cytoplasm. YCR083W DSB ERAD sec Dsk2p Rad23p Uba1p complex, no gene assigned.
- YCR083W_misfolding -> YCR083W_subunit in the cytoplasm. YCR083W_degradation_misfolding_c, no gene assigned.
- 165 H2O + 165 ATP + YCR083W_subunit -> 165 H+ + 165 phosphate + 5 L-glutamate + 7 L-methionine + 7 L-alanine + 5 L-glutamine + 165 ADP + 8 L-aspartate + 6 L-glycine + 5 L-arginine + 4 L-asparagine + 5 L-serine + 4 L-cysteine + L-histidine + 10 L-isoleucine + 8 L-proline + 9 L-threonine + L-tryptophan + 4 L-tyrosine + 12 L-leucine + 13 L-lysine + 6 L-phenylalanine + 8 L-valine in the cytoplasm. r_YCR083W_subunit_degradation, no gene assigned.
- YCR083W_DSB -> YCR083W_DSB_mature in the Golgi. YCR083W_DSB Mature, no gene assigned.
- YCR098C_misfolding -> YCR098C_subunit in the cytoplasm. YCR098C_degradation_misfolding_c, no gene assigned.
- 673 H2O + 673 ATP + YCR098C_subunit -> 673 H+ + 673 phosphate + 25 L-glutamate + 18 L-methionine + 36 L-alanine + 7 L-glutamine + 673 ADP + 18 L-aspartate + 48 L-glycine + 20 L-arginine + 24 L-asparagine + 37 L-serine + 9 L-cysteine + 4 L-histidine + 49 L-isoleucine + 13 L-proline + 37 L-threonine + 10 L-tryptophan + 22 L-tyrosine + 38 L-leucine + 30 L-lysine + 32 L-phenylalanine + 42 L-valine in the cytoplasm. r_YCR098C_subunit_degradation, no gene assigned.
- GDP-alpha-D-mannose + YCR098C_M8 -> GDP + YCR098C_M8_GNG_G1 in the Golgi. YCR098C M8 GLNG Golgi N linked glycosylation I sec Och1p complex, no gene assigned.
- 9 GDP-alpha-D-mannose + YCR098C_M8_GNG_G1 -> 9 GDP + YCR098C_M8_GNG_G2 in the Golgi. YCR098C M8 GLNG Golgi N linked glycosylation II sec MPOLI complex, no gene assigned.
- 30 GDP-alpha-D-mannose + YCR098C_M8_GNG_G2 -> 30 GDP + YCR098C_M8_GNG_G3 in the Golgi. YCR098C M8 GLNG Golgi N linked glycosylation III sec MPoLII complex, no gene assigned.
- GDP-alpha-D-mannose + YCR098C_M8_GNG_G3 -> GDP + YCR098C_M8_GNG_G4 in the Golgi. YCR098C M8 GLNG Golgi N linked glycosylation II sec Mnn1p Mnn2p Mnn5p complex, no gene assigned.
- YCR098C_M8_GNG_G4 -> YCR098C_M8_GNG_G4_mature in the Golgi. YCR098C_M8_GNG_G4 Mature, no gene assigned.
- YDL004W_peptide -> YDL004W_folding in the mitochondrion. YDL004W folding into m, no gene assigned.
- YDL004W_folding -> YDL004W_misfolding in the mitochondrion. YDL004W Misfolding, no gene assigned.
- YDL004W_misfolding -> YDL004W_subunit in the mitochondrion. YDL004W Misfolding, no gene assigned.
- 8 H2O + 8 ATP + YDL015C -> 8 H+ + 8 phosphate + 8 ADP + YDL015C_misf in the endoplasmic reticulum. YDL015C ERAD misfold sec Kar2p complex, no gene assigned.
- YDL015C_misf -> YDL015C_misf_G1 in the endoplasmic reticulum. YDL015C_ERAD2B, no gene assigned.
- YDL015C_misf_G1 -> YDL015C_misf_G2 in the endoplasmic reticulum. YDL015C_ER no real function3, no gene assigned.
- YDL015C_misf_G2 -> YDL015C_misf_G3 in the endoplasmic reticulum. YDL015C_ER no real function4, no gene assigned.
- YDL015C_misf_G3 -> YDL015C_misf_G4 in the endoplasmic reticulum. YDL015C_GPImisfoldII, no gene assigned.
- YDL015C_misf_G4 -> YDL015C_misf_G5 in the endoplasmic reticulum. YDL015C sec Cue1p Ubc6p Ubc7p Hrd1p Hrd3p Der1p complex, no gene assigned.
- YDL015C_misf_G4 -> YDL015C_misf_G5 in the endoplasmic reticulum. YDL015C_ERADM2_sec_Cue1p_Ubc6p_Ubc7p_Doa10p_complex, no gene assigned.
- YDL015C_misf -> YDL015C_misf2 in the endoplasmic reticulum. YDL015C_cycle_accumulation, no gene assigned.
- 80 H2O + 80 ATP + YDL015C_misf2 -> 80 H+ + 80 phosphate + 80 ADP + YDL015C_misfolding_acc in the endoplasmic reticulum. YDL015C cycle accumulation sec acc kar2p complex, no gene assigned.
- YDL015C_misf_G6 -> YDL015C_misfolding in the cytoplasm. YDL015C ERAD sec Dsk2p Rad23p Uba1p complex, no gene assigned.
- YDL015C_misfolding -> YDL015C_subunit in the cytoplasm. YDL015C_degradation_misfolding_c, no gene assigned.
- 403 H2O + 403 ATP + YDL015C_subunit -> 403 H+ + 403 phosphate + 10 L-glutamate + 5 L-methionine + 13 L-alanine + 8 L-glutamine + 403 ADP + 12 L-aspartate + 14 L-glycine + 12 L-arginine + 15 L-asparagine + 23 L-serine + 3 L-cysteine + 9 L-histidine + 19 L-isoleucine + 12 L-proline + 14 L-threonine + 9 L-tryptophan + 19 L-tyrosine + 36 L-leucine + 25 L-lysine + 34 L-phenylalanine + 19 L-valine in the cytoplasm. r_YDL015C_subunit_degradation, no gene assigned.
- H2O + GTP + YDL015C -> H+ + phosphate + GDP + YDL015C_COP_coated in the endoplasmic reticulum. YDL015C_COPII_TransM_ERGL1B_sec_Sec12p_Sar1p_Sec23p_Sec24p_Bet1p_Bos1p_complex Pre budding complex forming for soluble proteins, no gene assigned.
- YDL015C -> YDL015C_mature in the Golgi. YDL015C Mature, no gene assigned.
- YDL024C_misfolding -> YDL024C_subunit in the cytoplasm. YDL024C_degradation_misfolding_c, no gene assigned.
- 582 H2O + 582 ATP + YDL024C_subunit -> 582 H+ + 582 phosphate + 28 L-glutamate + 6 L-methionine + 29 L-alanine + 12 L-glutamine + 582 ADP + 26 L-aspartate + 26 L-glycine + 20 L-arginine + 35 L-asparagine + 44 L-serine + 9 L-cysteine + 8 L-histidine + 25 L-isoleucine + 16 L-proline + 28 L-threonine + 7 L-tryptophan + 29 L-tyrosine + 38 L-leucine + 21 L-lysine + 26 L-phenylalanine + 16 L-valine in the cytoplasm. r_YDL024C_subunit_degradation, no gene assigned.
- 11 GDP-alpha-D-mannose + YDL024C_M8 -> 11 GDP + YDL024C_M8_GNG_G1 in the Golgi. YDL024C M8 GLNG Golgi N linked glycosylation I sec Och1p complex, no gene assigned.
- 99 GDP-alpha-D-mannose + YDL024C_M8_GNG_G1 -> 99 GDP + YDL024C_M8_GNG_G2 in the Golgi. YDL024C M8 GLNG Golgi N linked glycosylation II sec MPOLI complex, no gene assigned.
- 330 GDP-alpha-D-mannose + YDL024C_M8_GNG_G2 -> 330 GDP + YDL024C_M8_GNG_G3 in the Golgi. YDL024C M8 GLNG Golgi N linked glycosylation III sec MPoLII complex, no gene assigned.
- 11 GDP-alpha-D-mannose + YDL024C_M8_GNG_G3 -> 11 GDP + YDL024C_M8_GNG_G4 in the Golgi. YDL024C M8 GLNG Golgi N linked glycosylation II sec Mnn1p Mnn2p Mnn5p complex, no gene assigned.
- YDL024C_M8_GNG_G4 -> YDL024C_M8_GNG_G4_mature in the Golgi. YDL024C_M8_GNG_G4 Mature, no gene assigned.
- YDL042C_peptide -> YDL042C_folding in the nucleus. YDL042C folding into n, no gene assigned.
- YDL042C_folding -> YDL042C_misfolding in the nucleus. YDL042C Misfolding, no gene assigned.
- YDL042C_misfolding -> YDL042C_subunit in the nucleus. YDL042C Misfolding, no gene assigned.
- 8 H2O + 8 ATP + YDL052C -> 8 H+ + 8 phosphate + 8 ADP + YDL052C_misf in the endoplasmic reticulum. YDL052C ERAD misfold sec Kar2p complex, no gene assigned.
- YDL052C_misf -> YDL052C_misf_G1 in the endoplasmic reticulum. YDL052C_ERAD2B, no gene assigned.
- YDL052C_misf_G1 -> YDL052C_misf_G2 in the endoplasmic reticulum. YDL052C_ER no real function3, no gene assigned.
- YDL052C_misf_G2 -> YDL052C_misf_G3 in the endoplasmic reticulum. YDL052C_ER no real function4, no gene assigned.
- YDL052C_misf_G3 -> YDL052C_misf_G4 in the endoplasmic reticulum. YDL052C_GPImisfoldII, no gene assigned.
- YDL052C_misf_G4 -> YDL052C_misf_G5 in the endoplasmic reticulum. YDL052C sec Cue1p Ubc6p Ubc7p Hrd1p Hrd3p Der1p complex, no gene assigned.
- YDL052C_misf_G4 -> YDL052C_misf_G5 in the endoplasmic reticulum. YDL052C_ERADM2_sec_Cue1p_Ubc6p_Ubc7p_Doa10p_complex, no gene assigned.
- YDL052C_misf -> YDL052C_misf2 in the endoplasmic reticulum. YDL052C_cycle_accumulation, no gene assigned.
- 80 H2O + 80 ATP + YDL052C_misf2 -> 80 H+ + 80 phosphate + 80 ADP + YDL052C_misfolding_acc in the endoplasmic reticulum. YDL052C cycle accumulation sec acc kar2p complex, no gene assigned.
- YDL052C_misf_G6 -> YDL052C_misfolding in the cytoplasm. YDL052C ERAD sec Dsk2p Rad23p Uba1p complex, no gene assigned.
- YDL052C_misfolding -> YDL052C_subunit in the cytoplasm. YDL052C_degradation_misfolding_c, no gene assigned.
- 366 H2O + 366 ATP + YDL052C_subunit -> 366 H+ + 366 phosphate + 13 L-glutamate + 10 L-methionine + 16 L-alanine + 9 L-glutamine + 366 ADP + 10 L-aspartate + 19 L-glycine + 9 L-arginine + 14 L-asparagine + 17 L-serine + 5 L-cysteine + 7 L-histidine + 20 L-isoleucine + 15 L-proline + 18 L-threonine + 3 L-tryptophan + 9 L-tyrosine + 25 L-leucine + 29 L-lysine + 12 L-phenylalanine + 23 L-valine in the cytoplasm. r_YDL052C_subunit_degradation, no gene assigned.
- H2O + GTP + YDL052C -> H+ + phosphate + GDP + YDL052C_COP_coated in the endoplasmic reticulum. YDL052C_COPII_TransM_ERGL1B_sec_Sec12p_Sar1p_Sec23p_Sec24p_Bet1p_Bos1p_complex Pre budding complex forming for soluble proteins, no gene assigned.
- YDL052C -> YDL052C_mature in the Golgi. YDL052C Mature, no gene assigned.
- YDL052C_mature -> YDL052C_folding in the endoplasmic reticulum. YDL052C_mature_GLER3_final demand, no gene assigned.
- YDL066W_peptide -> YDL066W_folding in the mitochondrion. YDL066W folding into m, no gene assigned.
- YDL066W_folding -> YDL066W_misfolding in the mitochondrion. YDL066W Misfolding, no gene assigned.
- YDL066W_misfolding -> YDL066W_subunit in the mitochondrion. YDL066W Misfolding, no gene assigned.
- YDL067C_peptide -> YDL067C_folding in the mitochondrion. YDL067C folding into m, no gene assigned.
- YDL067C_folding -> YDL067C_misfolding in the mitochondrion. YDL067C Misfolding, no gene assigned.
- YDL067C_misfolding -> YDL067C_subunit in the mitochondrion. YDL067C Misfolding, no gene assigned.
- YDL078C_peptide -> YDL078C_folding in the peroxisome. YDL078C folding into p, no gene assigned.
- YDL078C_folding -> YDL078C_misfolding in the peroxisome. YDL078C Misfolding, no gene assigned.
- YDL078C_misfolding -> YDL078C_subunit in the peroxisome. YDL078C Misfolding, no gene assigned.
- YDL080C_peptide -> YDL080C_folding in the nucleus. YDL080C folding into n, no gene assigned.
- YDL080C_folding -> YDL080C_misfolding in the nucleus. YDL080C Misfolding, no gene assigned.
- YDL080C_misfolding -> YDL080C_subunit in the nucleus. YDL080C Misfolding, no gene assigned.
- YDL085W_peptide -> YDL085W_folding in the mitochondrion. YDL085W folding into m, no gene assigned.
- YDL085W_folding -> YDL085W_misfolding in the mitochondrion. YDL085W Misfolding, no gene assigned.
- YDL085W_misfolding -> YDL085W_subunit in the mitochondrion. YDL085W Misfolding, no gene assigned.
- YDL093W_misfolding -> YDL093W_subunit in the cytoplasm. YDL093W_degradation_misfolding_c, no gene assigned.
- 965 H2O + 965 ATP + YDL093W_subunit -> 965 H+ + 965 phosphate + 37 L-glutamate + 13 L-methionine + 50 L-alanine + 17 L-glutamine + 965 ADP + 21 L-aspartate + 43 L-glycine + 23 L-arginine + 43 L-asparagine + 58 L-serine + 15 L-cysteine + 24 L-histidine + 53 L-isoleucine + 29 L-proline + 35 L-threonine + 18 L-tryptophan + 40 L-tyrosine + 74 L-leucine + 38 L-lysine + 57 L-phenylalanine + 56 L-valine in the cytoplasm. r_YDL093W_subunit_degradation, no gene assigned.
- 4 GDP-alpha-D-mannose + YDL093W_M8 -> 4 GDP + YDL093W_M8_GNG_G1 in the Golgi. YDL093W M8 GLNG Golgi N linked glycosylation I sec Och1p complex, no gene assigned.
- 36 GDP-alpha-D-mannose + YDL093W_M8_GNG_G1 -> 36 GDP + YDL093W_M8_GNG_G2 in the Golgi. YDL093W M8 GLNG Golgi N linked glycosylation II sec MPOLI complex, no gene assigned.
- 120 GDP-alpha-D-mannose + YDL093W_M8_GNG_G2 -> 120 GDP + YDL093W_M8_GNG_G3 in the Golgi. YDL093W M8 GLNG Golgi N linked glycosylation III sec MPoLII complex, no gene assigned.
- 4 GDP-alpha-D-mannose + YDL093W_M8_GNG_G3 -> 4 GDP + YDL093W_M8_GNG_G4 in the Golgi. YDL093W M8 GLNG Golgi N linked glycosylation II sec Mnn1p Mnn2p Mnn5p complex, no gene assigned.
- YDL093W_M8_GNG_G4 -> YDL093W_M8_GNG_G4_mature in the Golgi. YDL093W_M8_GNG_G4 Mature, no gene assigned.
- YDL095W_misfolding -> YDL095W_subunit in the cytoplasm. YDL095W_degradation_misfolding_c, no gene assigned.
- 1062 H2O + 1062 ATP + YDL095W_subunit -> 1062 H+ + 1062 phosphate + 45 L-glutamate + 23 L-methionine + 56 L-alanine + 25 L-glutamine + 1062 ADP + 36 L-aspartate + 51 L-glycine + 27 L-arginine + 30 L-asparagine + 68 L-serine + 9 L-cysteine + 25 L-histidine + 43 L-isoleucine + 36 L-proline + 43 L-threonine + 20 L-tryptophan + 40 L-tyrosine + 84 L-leucine + 44 L-lysine + 52 L-phenylalanine + 61 L-valine in the cytoplasm. r_YDL095W_subunit_degradation, no gene assigned.
- 3 GDP-alpha-D-mannose + YDL095W_M8 -> 3 GDP + YDL095W_M8_GNG_G1 in the Golgi. YDL095W M8 GLNG Golgi N linked glycosylation I sec Och1p complex, no gene assigned.
- 27 GDP-alpha-D-mannose + YDL095W_M8_GNG_G1 -> 27 GDP + YDL095W_M8_GNG_G2 in the Golgi. YDL095W M8 GLNG Golgi N linked glycosylation II sec MPOLI complex, no gene assigned.
- 90 GDP-alpha-D-mannose + YDL095W_M8_GNG_G2 -> 90 GDP + YDL095W_M8_GNG_G3 in the Golgi. YDL095W M8 GLNG Golgi N linked glycosylation III sec MPoLII complex, no gene assigned.
- 3 GDP-alpha-D-mannose + YDL095W_M8_GNG_G3 -> 3 GDP + YDL095W_M8_GNG_G4 in the Golgi. YDL095W M8 GLNG Golgi N linked glycosylation II sec Mnn1p Mnn2p Mnn5p complex, no gene assigned.
- YDL095W_M8_GNG_G4 -> YDL095W_M8_GNG_G4_mature in the Golgi. YDL095W_M8_GNG_G4 Mature, no gene assigned.
- YDL120W_peptide -> YDL120W_folding in the mitochondrion. YDL120W folding into m, no gene assigned.
- YDL120W_folding -> YDL120W_misfolding in the mitochondrion. YDL120W Misfolding, no gene assigned.
- YDL120W_misfolding -> YDL120W_subunit in the mitochondrion. YDL120W Misfolding, no gene assigned.
- YDL131W_peptide -> YDL131W_folding in the mitochondrion. YDL131W folding into m, no gene assigned.
- YDL131W_folding -> YDL131W_misfolding in the mitochondrion. YDL131W Misfolding, no gene assigned.
- YDL131W_misfolding -> YDL131W_subunit in the mitochondrion. YDL131W Misfolding, no gene assigned.
- YDL142C_peptide -> YDL142C_folding in the mitochondrion. YDL142C folding into m, no gene assigned.
- YDL142C_folding -> YDL142C_misfolding in the mitochondrion. YDL142C Misfolding, no gene assigned.
- YDL142C_misfolding -> YDL142C_subunit in the mitochondrion. YDL142C Misfolding, no gene assigned.
- YDL171C_peptide -> YDL171C_folding in the mitochondrion. YDL171C folding into m, no gene assigned.
- YDL171C_folding -> YDL171C_misfolding in the mitochondrion. YDL171C Misfolding, no gene assigned.
- YDL171C_misfolding -> YDL171C_subunit in the mitochondrion. YDL171C Misfolding, no gene assigned.
- YDL174C_peptide -> YDL174C_folding in the mitochondrion. YDL174C folding into m, no gene assigned.
- YDL174C_folding -> YDL174C_misfolding in the mitochondrion. YDL174C Misfolding, no gene assigned.
- YDL174C_misfolding -> YDL174C_subunit in the mitochondrion. YDL174C Misfolding, no gene assigned.
- YDL178W_peptide -> YDL178W_folding in the mitochondrion. YDL178W folding into m, no gene assigned.
- YDL178W_folding -> YDL178W_misfolding in the mitochondrion. YDL178W Misfolding, no gene assigned.
- YDL178W_misfolding -> YDL178W_subunit in the mitochondrion. YDL178W Misfolding, no gene assigned.
- YDL198C_peptide -> YDL198C_folding in the mitochondrion. YDL198C folding into m, no gene assigned.
- YDL198C_folding -> YDL198C_misfolding in the mitochondrion. YDL198C Misfolding, no gene assigned.
- YDL198C_misfolding -> YDL198C_subunit in the mitochondrion. YDL198C Misfolding, no gene assigned.
- YDL205C_peptide -> YDL205C_folding in the nucleus. YDL205C folding into n, no gene assigned.
- YDL205C_folding -> YDL205C_misfolding in the nucleus. YDL205C Misfolding, no gene assigned.
- YDL205C_misfolding -> YDL205C_subunit in the nucleus. YDL205C Misfolding, no gene assigned.
- 14 H2O + 14 ATP + YDL210W -> 14 H+ + 14 phosphate + 14 ADP + YDL210W_misf in the endoplasmic reticulum. YDL210W ERAD misfold sec Kar2p complex, no gene assigned.
- YDL210W_misf -> YDL210W_misf_G1 in the endoplasmic reticulum. YDL210W_ERAD2B, no gene assigned.
- YDL210W_misf_G1 -> YDL210W_misf_G2 in the endoplasmic reticulum. YDL210W_ER no real function3, no gene assigned.
- YDL210W_misf_G2 -> YDL210W_misf_G3 in the endoplasmic reticulum. YDL210W_ER no real function4, no gene assigned.
- YDL210W_misf_G3 -> YDL210W_misf_G4 in the endoplasmic reticulum. YDL210W_GPImisfoldII, no gene assigned.
- YDL210W_misf_G4 -> YDL210W_misf_G5 in the endoplasmic reticulum. YDL210W_Survaliancecplx formation of misfoled protein_Yos9p_Hrd3p_Hrd1p_Usa1p_Der1p, no gene assigned.
- YDL210W_misf -> YDL210W_misf2 in the endoplasmic reticulum. YDL210W_cycle_accumulation, no gene assigned.
- 140 H2O + 140 ATP + YDL210W_misf2 -> 140 H+ + 140 phosphate + 140 ADP + YDL210W_misfolding_acc in the endoplasmic reticulum. YDL210W cycle accumulation sec acc kar2p complex, no gene assigned.
- YDL210W_misf_G6 -> YDL210W_misfolding in the cytoplasm. YDL210W ERAD sec Dsk2p Rad23p Uba1p complex, no gene assigned.
- YDL210W_misfolding -> YDL210W_subunit in the cytoplasm. YDL210W_degradation_misfolding_c, no gene assigned.
- 742 H2O + 742 ATP + YDL210W_subunit -> 742 H+ + 742 phosphate + 16 L-glutamate + 15 L-methionine + 58 L-alanine + 18 L-glutamine + 742 ADP + 25 L-aspartate + 54 L-glycine + 12 L-arginine + 19 L-asparagine + 48 L-serine + 14 L-cysteine + 5 L-histidine + 59 L-isoleucine + 18 L-proline + 26 L-threonine + 14 L-tryptophan + 24 L-tyrosine + 53 L-leucine + 27 L-lysine + 32 L-phenylalanine + 35 L-valine in the cytoplasm. r_YDL210W_subunit_degradation, no gene assigned.
- H2O + GTP + YDL210W -> H+ + phosphate + GDP + YDL210W_COP_coated in the endoplasmic reticulum. YDL210W_COPII_TransM_ERGL1B_sec_Sec12p_Sar1p_Sec23p_Sec24p_Bet1p_Bos1p_complex Pre budding complex forming for soluble proteins, no gene assigned.
- YDL210W -> YDL210W_mature in the Golgi. YDL210W Mature, no gene assigned.
- YDL215C_peptide -> YDL215C_folding in the mitochondrion. YDL215C folding into m, no gene assigned.
- YDL215C_folding -> YDL215C_misfolding in the mitochondrion. YDL215C Misfolding, no gene assigned.
- YDL215C_misfolding -> YDL215C_subunit in the mitochondrion. YDL215C Misfolding, no gene assigned.
- YDL236W_peptide -> YDL236W_folding in the nucleus. YDL236W folding into n, no gene assigned.
- YDL236W_folding -> YDL236W_misfolding in the nucleus. YDL236W Misfolding, no gene assigned.
- YDL236W_misfolding -> YDL236W_subunit in the nucleus. YDL236W Misfolding, no gene assigned.
- 14 H2O + 14 ATP + YDL245C -> 14 H+ + 14 phosphate + 14 ADP + YDL245C_misf in the endoplasmic reticulum. YDL245C ERAD misfold sec Kar2p complex, no gene assigned.
- YDL245C_misf -> YDL245C_misf_G1 in the endoplasmic reticulum. YDL245C_ERAD2B, no gene assigned.
- YDL245C_misf_G1 -> YDL245C_misf_G2 in the endoplasmic reticulum. YDL245C_ER no real function3, no gene assigned.
- YDL245C_misf_G2 -> YDL245C_misf_G3 in the endoplasmic reticulum. YDL245C_ER no real function4, no gene assigned.
- YDL245C_misf_G3 -> YDL245C_misf_G4 in the endoplasmic reticulum. YDL245C_GPImisfoldII, no gene assigned.
- YDL245C_misf_G4 -> YDL245C_misf_G5 in the endoplasmic reticulum. YDL245C_Survaliancecplx formation of misfoled protein_Yos9p_Hrd3p_Hrd1p_Usa1p_Der1p, no gene assigned.
- YDL245C_misf -> YDL245C_misf2 in the endoplasmic reticulum. YDL245C_cycle_accumulation, no gene assigned.
- 140 H2O + 140 ATP + YDL245C_misf2 -> 140 H+ + 140 phosphate + 140 ADP + YDL245C_misfolding_acc in the endoplasmic reticulum. YDL245C cycle accumulation sec acc kar2p complex, no gene assigned.
- YDL245C_misf_G6 -> YDL245C_misfolding in the cytoplasm. YDL245C ERAD sec Dsk2p Rad23p Uba1p complex, no gene assigned.
- YDL245C_misfolding -> YDL245C_subunit in the cytoplasm. YDL245C_degradation_misfolding_c, no gene assigned.
- 737 H2O + 737 ATP + YDL245C_subunit -> 737 H+ + 737 phosphate + 28 L-glutamate + 17 L-methionine + 39 L-alanine + 14 L-glutamine + 737 ADP + 14 L-aspartate + 52 L-glycine + 17 L-arginine + 19 L-asparagine + 46 L-serine + 14 L-cysteine + 6 L-histidine + 43 L-isoleucine + 24 L-proline + 26 L-threonine + 13 L-tryptophan + 26 L-tyrosine + 52 L-leucine + 30 L-lysine + 42 L-phenylalanine + 46 L-valine in the cytoplasm. r_YDL245C_subunit_degradation, no gene assigned.
- H2O + GTP + YDL245C -> H+ + phosphate + GDP + YDL245C_COP_coated in the endoplasmic reticulum. YDL245C_COPII_TransM_ERGL1B_sec_Sec12p_Sar1p_Sec23p_Sec24p_Bet1p_Bos1p_complex Pre budding complex forming for soluble proteins, no gene assigned.
- YDL245C -> YDL245C_mature in the Golgi. YDL245C Mature, no gene assigned.
- 15 H2O + 15 ATP + YDL247W -> 15 H+ + 15 phosphate + 15 ADP + YDL247W_misf in the endoplasmic reticulum. YDL247W ERAD misfold sec Kar2p complex, no gene assigned.
- YDL247W_misf -> YDL247W_misf_G1 in the endoplasmic reticulum. YDL247W_ERAD2B, no gene assigned.
- YDL247W_misf_G1 -> YDL247W_misf_G2 in the endoplasmic reticulum. YDL247W_ER no real function3, no gene assigned.
- YDL247W_misf_G2 -> YDL247W_misf_G3 in the endoplasmic reticulum. YDL247W_ER no real function4, no gene assigned.
- YDL247W_misf_G3 -> YDL247W_misf_G4 in the endoplasmic reticulum. YDL247W_GPImisfoldII, no gene assigned.
- YDL247W_misf_G4 -> YDL247W_misf_G5 in the endoplasmic reticulum. YDL247W_Survaliancecplx formation of misfoled protein_Yos9p_Hrd3p_Hrd1p_Usa1p_Der1p, no gene assigned.
- YDL247W_misf -> YDL247W_misf2 in the endoplasmic reticulum. YDL247W_cycle_accumulation, no gene assigned.
- 150 H2O + 150 ATP + YDL247W_misf2 -> 150 H+ + 150 phosphate + 150 ADP + YDL247W_misfolding_acc in the endoplasmic reticulum. YDL247W cycle accumulation sec acc kar2p complex, no gene assigned.
- YDL247W_misf_G6 -> YDL247W_misfolding in the cytoplasm. YDL247W ERAD sec Dsk2p Rad23p Uba1p complex, no gene assigned.
- YDL247W_misfolding -> YDL247W_subunit in the cytoplasm. YDL247W_degradation_misfolding_c, no gene assigned.
- 791 H2O + 791 ATP + YDL247W_subunit -> 791 H+ + 791 phosphate + 30 L-glutamate + 13 L-methionine + 44 L-alanine + 15 L-glutamine + 791 ADP + 22 L-aspartate + 43 L-glycine + 24 L-arginine + 20 L-asparagine + 52 L-serine + 18 L-cysteine + 5 L-histidine + 42 L-isoleucine + 23 L-proline + 42 L-threonine + 16 L-tryptophan + 24 L-tyrosine + 66 L-leucine + 40 L-lysine + 38 L-phenylalanine + 33 L-valine in the cytoplasm. r_YDL247W_subunit_degradation, no gene assigned.
- H2O + GTP + YDL247W -> H+ + phosphate + GDP + YDL247W_COP_coated in the endoplasmic reticulum. YDL247W_COPII_TransM_ERGL1B_sec_Sec12p_Sar1p_Sec23p_Sec24p_Bet1p_Bos1p_complex Pre budding complex forming for soluble proteins, no gene assigned.
- YDL247W -> YDL247W_mature in the Golgi. YDL247W Mature, no gene assigned.
- YDR009W_peptide -> YDR009W_folding in the nucleus. YDR009W folding into n, no gene assigned.
- YDR009W_folding -> YDR009W_misfolding in the nucleus. YDR009W Misfolding, no gene assigned.
- YDR009W_misfolding -> YDR009W_subunit in the nucleus. YDR009W Misfolding, no gene assigned.
- YDR019C_peptide -> YDR019C_folding in the mitochondrion. YDR019C folding into m, no gene assigned.
- YDR019C_folding -> YDR019C_misfolding in the mitochondrion. YDR019C Misfolding, no gene assigned.
- YDR019C_misfolding -> YDR019C_subunit in the mitochondrion. YDR019C Misfolding, no gene assigned.
- YDR035W_peptide -> YDR035W_folding in the nucleus. YDR035W folding into n, no gene assigned.
- YDR035W_folding -> YDR035W_misfolding in the nucleus. YDR035W Misfolding, no gene assigned.
- YDR035W_misfolding -> YDR035W_subunit in the nucleus. YDR035W Misfolding, no gene assigned.
- YDR036C_peptide -> YDR036C_folding in the mitochondrion. YDR036C folding into m, no gene assigned.
- YDR036C_folding -> YDR036C_misfolding in the mitochondrion. YDR036C Misfolding, no gene assigned.
- YDR036C_misfolding -> YDR036C_subunit in the mitochondrion. YDR036C Misfolding, no gene assigned.
- 27 H2O + 27 ATP + YDR038C -> 27 H+ + 27 phosphate + 27 ADP + YDR038C_misf in the endoplasmic reticulum. YDR038C ERAD misfold sec Kar2p complex, no gene assigned.
- YDR038C_misf -> YDR038C_misf_G1 in the endoplasmic reticulum. YDR038C_ERAD2B, no gene assigned.
- YDR038C_misf_G1 -> YDR038C_misf_G2 in the endoplasmic reticulum. YDR038C_ER no real function3, no gene assigned.
- YDR038C_misf_G2 -> YDR038C_misf_G3 in the endoplasmic reticulum. YDR038C_ER no real function4, no gene assigned.
- YDR038C_misf_G3 -> YDR038C_misf_G4 in the endoplasmic reticulum. YDR038C_GPImisfoldII, no gene assigned.
- YDR038C_misf_G4 -> YDR038C_misf_G5 in the endoplasmic reticulum. YDR038C_Survaliancecplx formation of misfoled protein_Yos9p_Hrd3p_Hrd1p_Usa1p_Der1p, no gene assigned.
- YDR038C_misf -> YDR038C_misf2 in the endoplasmic reticulum. YDR038C_cycle_accumulation, no gene assigned.
- 270 H2O + 270 ATP + YDR038C_misf2 -> 270 H+ + 270 phosphate + 270 ADP + YDR038C_misfolding_acc in the endoplasmic reticulum. YDR038C cycle accumulation sec acc kar2p complex, no gene assigned.
- YDR038C_misf_G6 -> YDR038C_misfolding in the cytoplasm. YDR038C ERAD sec Dsk2p Rad23p Uba1p complex, no gene assigned.
- YDR038C_misfolding -> YDR038C_subunit in the cytoplasm. YDR038C_degradation_misfolding_c, no gene assigned.
- 1418 H2O + 1418 ATP + YDR038C_subunit -> 1418 H+ + 1418 phosphate + 61 L-glutamate + 30 L-methionine + 80 L-alanine + 28 L-glutamine + 1418 ADP + 70 L-aspartate + 72 L-glycine + 41 L-arginine + 60 L-asparagine + 94 L-serine + 16 L-cysteine + 20 L-histidine + 81 L-isoleucine + 37 L-proline + 69 L-threonine + 16 L-tryptophan + 25 L-tyrosine + 90 L-leucine + 63 L-lysine + 52 L-phenylalanine + 87 L-valine in the cytoplasm. r_YDR038C_subunit_degradation, no gene assigned.
- H2O + GTP + YDR038C -> H+ + phosphate + GDP + YDR038C_COP_coated in the endoplasmic reticulum. YDR038C_COPII_TransM_ERGL1B_sec_Sec12p_Sar1p_Sec23p_Sec24p_Bet1p_Bos1p_complex Pre budding complex forming for soluble proteins, no gene assigned.
- YDR038C -> YDR038C_mature in the Golgi. YDR038C Mature, no gene assigned.
- 27 H2O + 27 ATP + YDR039C -> 27 H+ + 27 phosphate + 27 ADP + YDR039C_misf in the endoplasmic reticulum. YDR039C ERAD misfold sec Kar2p complex, no gene assigned.
- YDR039C_misf -> YDR039C_misf_G1 in the endoplasmic reticulum. YDR039C_ERAD2B, no gene assigned.
- YDR039C_misf_G1 -> YDR039C_misf_G2 in the endoplasmic reticulum. YDR039C_ER no real function3, no gene assigned.
- YDR039C_misf_G2 -> YDR039C_misf_G3 in the endoplasmic reticulum. YDR039C_ER no real function4, no gene assigned.
- YDR039C_misf_G3 -> YDR039C_misf_G4 in the endoplasmic reticulum. YDR039C_GPImisfoldII, no gene assigned.
- YDR039C_misf_G4 -> YDR039C_misf_G5 in the endoplasmic reticulum. YDR039C_Survaliancecplx formation of misfoled protein_Yos9p_Hrd3p_Hrd1p_Usa1p_Der1p, no gene assigned.
- YDR039C_misf -> YDR039C_misf2 in the endoplasmic reticulum. YDR039C_cycle_accumulation, no gene assigned.
- 270 H2O + 270 ATP + YDR039C_misf2 -> 270 H+ + 270 phosphate + 270 ADP + YDR039C_misfolding_acc in the endoplasmic reticulum. YDR039C cycle accumulation sec acc kar2p complex, no gene assigned.
- YDR039C_misf_G6 -> YDR039C_misfolding in the cytoplasm. YDR039C ERAD sec Dsk2p Rad23p Uba1p complex, no gene assigned.
- YDR039C_misfolding -> YDR039C_subunit in the cytoplasm. YDR039C_degradation_misfolding_c, no gene assigned.
- 1418 H2O + 1418 ATP + YDR039C_subunit -> 1418 H+ + 1418 phosphate + 61 L-glutamate + 30 L-methionine + 80 L-alanine + 28 L-glutamine + 1418 ADP + 70 L-aspartate + 73 L-glycine + 41 L-arginine + 61 L-asparagine + 90 L-serine + 16 L-cysteine + 20 L-histidine + 82 L-isoleucine + 38 L-proline + 70 L-threonine + 16 L-tryptophan + 25 L-tyrosine + 89 L-leucine + 63 L-lysine + 52 L-phenylalanine + 87 L-valine in the cytoplasm. r_YDR039C_subunit_degradation, no gene assigned.
- H2O + GTP + YDR039C -> H+ + phosphate + GDP + YDR039C_COP_coated in the endoplasmic reticulum. YDR039C_COPII_TransM_ERGL1B_sec_Sec12p_Sar1p_Sec23p_Sec24p_Bet1p_Bos1p_complex Pre budding complex forming for soluble proteins, no gene assigned.
- YDR039C -> YDR039C_mature in the Golgi. YDR039C Mature, no gene assigned.
- 27 H2O + 27 ATP + YDR040C -> 27 H+ + 27 phosphate + 27 ADP + YDR040C_misf in the endoplasmic reticulum. YDR040C ERAD misfold sec Kar2p complex, no gene assigned.
- YDR040C_misf -> YDR040C_misf_G1 in the endoplasmic reticulum. YDR040C_ERAD2B, no gene assigned.
- YDR040C_misf_G1 -> YDR040C_misf_G2 in the endoplasmic reticulum. YDR040C_ER no real function3, no gene assigned.
- YDR040C_misf_G2 -> YDR040C_misf_G3 in the endoplasmic reticulum. YDR040C_ER no real function4, no gene assigned.
- YDR040C_misf_G3 -> YDR040C_misf_G4 in the endoplasmic reticulum. YDR040C_GPImisfoldII, no gene assigned.
- YDR040C_misf_G4 -> YDR040C_misf_G5 in the endoplasmic reticulum. YDR040C_Survaliancecplx formation of misfoled protein_Yos9p_Hrd3p_Hrd1p_Usa1p_Der1p, no gene assigned.
- YDR040C_misf -> YDR040C_misf2 in the endoplasmic reticulum. YDR040C_cycle_accumulation, no gene assigned.
- 270 H2O + 270 ATP + YDR040C_misf2 -> 270 H+ + 270 phosphate + 270 ADP + YDR040C_misfolding_acc in the endoplasmic reticulum. YDR040C cycle accumulation sec acc kar2p complex, no gene assigned.
- YDR040C_misf_G6 -> YDR040C_misfolding in the cytoplasm. YDR040C ERAD sec Dsk2p Rad23p Uba1p complex, no gene assigned.
- YDR040C_misfolding -> YDR040C_subunit in the cytoplasm. YDR040C_degradation_misfolding_c, no gene assigned.
- 1418 H2O + 1418 ATP + YDR040C_subunit -> 1418 H+ + 1418 phosphate + 60 L-glutamate + 31 L-methionine + 79 L-alanine + 28 L-glutamine + 1418 ADP + 70 L-aspartate + 74 L-glycine + 39 L-arginine + 61 L-asparagine + 88 L-serine + 16 L-cysteine + 22 L-histidine + 83 L-isoleucine + 38 L-proline + 72 L-threonine + 16 L-tryptophan + 25 L-tyrosine + 89 L-leucine + 63 L-lysine + 53 L-phenylalanine + 85 L-valine in the cytoplasm. r_YDR040C_subunit_degradation, no gene assigned.
- H2O + GTP + YDR040C -> H+ + phosphate + GDP + YDR040C_COP_coated in the endoplasmic reticulum. YDR040C_COPII_TransM_ERGL1B_sec_Sec12p_Sar1p_Sec23p_Sec24p_Bet1p_Bos1p_complex Pre budding complex forming for soluble proteins, no gene assigned.
- YDR040C -> YDR040C_mature in the Golgi. YDR040C Mature, no gene assigned.
- 8.225 H2O + 8.225 ATP + YDR044W -> 8.225 H+ + 8.225 phosphate + 8.225 ADP + YDR044W_Kar2ATPcplx in the endoplasmic reticulum. YDR044W_DSB_PDI_BIP_NEFS_complex Formation of folding complex with Kar2ATP and disulfide bond formation, no gene assigned.
- YDR044W_DSB_misf_G6 -> YDR044W_misfolding in the cytoplasm. YDR044W DSB ERAD sec Dsk2p Rad23p Uba1p complex, no gene assigned.
- YDR044W_misfolding -> YDR044W_subunit in the cytoplasm. YDR044W_degradation_misfolding_c, no gene assigned.
- 426 H2O + 426 ATP + YDR044W_subunit -> 426 H+ + 426 phosphate + 21 L-glutamate + 9 L-methionine + 18 L-alanine + 16 L-glutamine + 426 ADP + 23 L-aspartate + 26 L-glycine + 21 L-arginine + 9 L-asparagine + 13 L-serine + 3 L-cysteine + 12 L-histidine + 14 L-isoleucine + 22 L-proline + 24 L-threonine + 8 L-tryptophan + 14 L-tyrosine + 25 L-leucine + 19 L-lysine + 15 L-phenylalanine + 17 L-valine in the cytoplasm. r_YDR044W_subunit_degradation, no gene assigned.
- YDR044W_DSB -> YDR044W_DSB_mature in the Golgi. YDR044W_DSB Mature, no gene assigned.
- 15 H2O + 15 ATP + YDR046C -> 15 H+ + 15 phosphate + 15 ADP + YDR046C_misf in the endoplasmic reticulum. YDR046C ERAD misfold sec Kar2p complex, no gene assigned.
- YDR046C_misf -> YDR046C_misf_G1 in the endoplasmic reticulum. YDR046C_ERAD2B, no gene assigned.
- YDR046C_misf_G1 -> YDR046C_misf_G2 in the endoplasmic reticulum. YDR046C_ER no real function3, no gene assigned.
- YDR046C_misf_G2 -> YDR046C_misf_G3 in the endoplasmic reticulum. YDR046C_ER no real function4, no gene assigned.
- YDR046C_misf_G3 -> YDR046C_misf_G4 in the endoplasmic reticulum. YDR046C_GPImisfoldII, no gene assigned.
- YDR046C_misf_G4 -> YDR046C_misf_G5 in the endoplasmic reticulum. YDR046C_Survaliancecplx formation of misfoled protein_Yos9p_Hrd3p_Hrd1p_Usa1p_Der1p, no gene assigned.
- YDR046C_misf -> YDR046C_misf2 in the endoplasmic reticulum. YDR046C_cycle_accumulation, no gene assigned.
- 150 H2O + 150 ATP + YDR046C_misf2 -> 150 H+ + 150 phosphate + 150 ADP + YDR046C_misfolding_acc in the endoplasmic reticulum. YDR046C cycle accumulation sec acc kar2p complex, no gene assigned.
- YDR046C_misf_G6 -> YDR046C_misfolding in the cytoplasm. YDR046C ERAD sec Dsk2p Rad23p Uba1p complex, no gene assigned.
- YDR046C_misfolding -> YDR046C_subunit in the cytoplasm. YDR046C_degradation_misfolding_c, no gene assigned.
- 785 H2O + 785 ATP + YDR046C_subunit -> 785 H+ + 785 phosphate + 29 L-glutamate + 22 L-methionine + 45 L-alanine + 13 L-glutamine + 785 ADP + 20 L-aspartate + 48 L-glycine + 25 L-arginine + 29 L-asparagine + 53 L-serine + 9 L-cysteine + 11 L-histidine + 44 L-isoleucine + 20 L-proline + 27 L-threonine + 10 L-tryptophan + 27 L-tyrosine + 52 L-leucine + 28 L-lysine + 43 L-phenylalanine + 50 L-valine in the cytoplasm. r_YDR046C_subunit_degradation, no gene assigned.
- H2O + GTP + YDR046C -> H+ + phosphate + GDP + YDR046C_COP_coated in the endoplasmic reticulum. YDR046C_COPII_TransM_ERGL1B_sec_Sec12p_Sar1p_Sec23p_Sec24p_Bet1p_Bos1p_complex Pre budding complex forming for soluble proteins, no gene assigned.
- YDR046C -> YDR046C_mature in the Golgi. YDR046C Mature, no gene assigned.
- YDR058C_peptide -> YDR058C_folding in the mitochondrion. YDR058C folding into m, no gene assigned.
- YDR058C_folding -> YDR058C_misfolding in the mitochondrion. YDR058C Misfolding, no gene assigned.
- YDR058C_misfolding -> YDR058C_subunit in the mitochondrion. YDR058C Misfolding, no gene assigned.
- 14 H2O + 14 ATP + YDR062W -> 14 H+ + 14 phosphate + 14 ADP + YDR062W_misf in the endoplasmic reticulum. YDR062W ERAD misfold sec Kar2p complex, no gene assigned.
- YDR062W_misf -> YDR062W_misf_G1 in the endoplasmic reticulum. YDR062W_ERAD2B, no gene assigned.
- YDR062W_misf_G1 -> YDR062W_misf_G2 in the endoplasmic reticulum. YDR062W_ER no real function3, no gene assigned.
- YDR062W_misf_G2 -> YDR062W_misf_G3 in the endoplasmic reticulum. YDR062W_ER no real function4, no gene assigned.
- YDR062W_misf_G3 -> YDR062W_misf_G4 in the endoplasmic reticulum. YDR062W_GPImisfoldII, no gene assigned.
- YDR062W_misf_G4 -> YDR062W_misf_G5 in the endoplasmic reticulum. YDR062W sec Cue1p Ubc6p Ubc7p Hrd1p Hrd3p Der1p complex, no gene assigned.
- YDR062W_misf_G4 -> YDR062W_misf_G5 in the endoplasmic reticulum. YDR062W_ERADM2_sec_Cue1p_Ubc6p_Ubc7p_Doa10p_complex, no gene assigned.
- YDR062W_misf -> YDR062W_misf2 in the endoplasmic reticulum. YDR062W_cycle_accumulation, no gene assigned.
- 140 H2O + 140 ATP + YDR062W_misf2 -> 140 H+ + 140 phosphate + 140 ADP + YDR062W_misfolding_acc in the endoplasmic reticulum. YDR062W cycle accumulation sec acc kar2p complex, no gene assigned.
- YDR062W_misf_G6 -> YDR062W_misfolding in the cytoplasm. YDR062W ERAD sec Dsk2p Rad23p Uba1p complex, no gene assigned.
- YDR062W_misfolding -> YDR062W_subunit in the cytoplasm. YDR062W_degradation_misfolding_c, no gene assigned.
- 729 H2O + 729 ATP + YDR062W_subunit -> 729 H+ + 729 phosphate + 29 L-glutamate + 15 L-methionine + 31 L-alanine + 17 L-glutamine + 729 ADP + 33 L-aspartate + 41 L-glycine + 34 L-arginine + 19 L-asparagine + 40 L-serine + 14 L-cysteine + 12 L-histidine + 39 L-isoleucine + 30 L-proline + 29 L-threonine + 4 L-tryptophan + 26 L-tyrosine + 58 L-leucine + 33 L-lysine + 24 L-phenylalanine + 34 L-valine in the cytoplasm. r_YDR062W_subunit_degradation, no gene assigned.
- H2O + GTP + YDR062W -> H+ + phosphate + GDP + YDR062W_COP_coated in the endoplasmic reticulum. YDR062W_COPII_TransM_ERGL1B_sec_Sec12p_Sar1p_Sec23p_Sec24p_Bet1p_Bos1p_complex Pre budding complex forming for soluble proteins, no gene assigned.
- YDR062W -> YDR062W_mature in the Golgi. YDR062W Mature, no gene assigned.
- 40 H2O + 40 ATP + YDR093W -> 40 H+ + 40 phosphate + 40 ADP + YDR093W_misf in the endoplasmic reticulum. YDR093W ERAD misfold sec Kar2p complex, no gene assigned.
- YDR093W_misf -> YDR093W_misf_G1 in the endoplasmic reticulum. YDR093W_ERAD2B, no gene assigned.
- YDR093W_misf_G1 -> YDR093W_misf_G2 in the endoplasmic reticulum. YDR093W_ER no real function3, no gene assigned.
- YDR093W_misf_G2 -> YDR093W_misf_G3 in the endoplasmic reticulum. YDR093W_ER no real function4, no gene assigned.
- YDR093W_misf_G3 -> YDR093W_misf_G4 in the endoplasmic reticulum. YDR093W_GPImisfoldII, no gene assigned.
- YDR093W_misf_G4 -> YDR093W_misf_G5 in the endoplasmic reticulum. YDR093W_Survaliancecplx formation of misfoled protein_Yos9p_Hrd3p_Hrd1p_Usa1p_Der1p, no gene assigned.
- YDR093W_misf -> YDR093W_misf2 in the endoplasmic reticulum. YDR093W_cycle_accumulation, no gene assigned.
- 400 H2O + 400 ATP + YDR093W_misf2 -> 400 H+ + 400 phosphate + 400 ADP + YDR093W_misfolding_acc in the endoplasmic reticulum. YDR093W cycle accumulation sec acc kar2p complex, no gene assigned.
- YDR093W_misf_G6 -> YDR093W_misfolding in the cytoplasm. YDR093W ERAD sec Dsk2p Rad23p Uba1p complex, no gene assigned.
- YDR093W_misfolding -> YDR093W_subunit in the cytoplasm. YDR093W_degradation_misfolding_c, no gene assigned.